A KEGG organism pathway
Organism: Trachemys scripta elegans (red-eared slider) (Eukaryotes > Animals > Reptiles > Testudines) (part 7 of 14)
The steps and any description are KEGG's general ones. This genome's genes are matched to them by orthology.

Further reactions:
- Obtusifoliol <=> 4alpha-Methyl-5alpha-ergosta-8,14,24(28)-trien-3beta-ol. Obtusifoliol + 3 [Reduced NADPH---hemoprotein reductase] + 3 Oxygen <=> 4alpha-Methyl-5alpha-ergosta-8,14,24(28)-trien-3beta-ol + Formate + 3 [Oxidized NADPH---hemoprotein reductase] + 4 H2O (R05731, EC 1.14.14.154). Catalysed by sterol 14alpha-demethylase: 117872199.
- 4alpha-Methyl-5alpha-ergosta-8,14,24(28)-trien-3beta-ol <=> 4alpha-Methylfecosterol. 4alpha-Methyl-5alpha-ergosta-8,14,24(28)-trien-3beta-ol + NADPH + H+ <=> 4alpha-Methylfecosterol + NADP+ (R07483, EC 1.3.1.70). Catalysed by Delta14-sterol reductase: TM7SF2.
- 4alpha-Methylfecosterol <=> 24-Methylenelophenol (R07484, EC 5.3.3.5). Catalysed by cholestenol Delta-isomerase: EBP.
- Delta7-Avenasterol <=> 5-Dehydroavenasterol. Delta7-Avenasterol + 2 Ferrocytochrome b5 + Oxygen + 2 H+ <=> 5-Dehydroavenasterol + 2 Ferricytochrome b5 + 2 H2O (R07486, EC 1.14.19.20). Catalysed by Delta7-sterol 5-desaturase: SC5D.
- 5-Dehydroavenasterol <=> Isofucosterol (R07487, EC 1.3.1.21). Catalysed by 7-dehydrocholesterol reductase: DHCR7.
- Isofucosterol <=> beta-Sitosterol. Isofucosterol + NADPH + H+ <=> beta-Sitosterol + NADP+ (R07488, EC 1.3.1.-). Catalysed by Delta24-sterol reductase: DHCR24.
- Episterol <=> 5-Dehydroepisterol. Episterol + 2 Ferrocytochrome b5 + Oxygen + 2 H+ <=> 5-Dehydroepisterol + 2 Ferricytochrome b5 + 2 H2O (R07491, EC 1.14.19.20). Catalysed by Delta7-sterol 5-desaturase: SC5D.
- 5-Dehydroepisterol <=> 24-Methylenecholesterol (R07492, EC 1.3.1.21). Catalysed by 7-dehydrocholesterol reductase: DHCR7.
- 24-Methylenecholesterol <=> Campesterol. 24-Methylenecholesterol + NADPH + H+ <=> Campesterol + NADP+ (R07493, EC 1.3.1.-). Catalysed by Delta24-sterol reductase: DHCR24.
- (3S)-Citramalyl-CoA <=> Acetyl-CoA + Pyruvate (R00237, EC 4.1.3.25). Catalysed by (S)-citramalyl-CoA lyase: CLYBL (117879939).
- OPC8-CoA <=> trans-2-Enoyl-OPC8-CoA. OPC8-CoA + FAD <=> trans-2-Enoyl-OPC8-CoA + FADH2 (R07888, EC 1.3.3.6). Catalysed by acyl-CoA oxidase: ACOX3, ACOX1.
- 3-Oxo-OPC8-CoA <=> OPC6-CoA. OPC6-CoA + Acetyl-CoA <=> CoA + 3-Oxo-OPC8-CoA (R07891, EC 2.3.1.16). Catalysed by acetyl-CoA acyltransferase 1: ACAA1.
- OPC6-CoA <=> trans-2-Enoyl-OPC6-CoA. OPC6-CoA + FAD <=> trans-2-Enoyl-OPC6-CoA + FADH2 (R07892, EC 1.3.3.6). Catalysed by acyl-CoA oxidase: ACOX3, ACOX1.
- 3-Oxo-OPC6-CoA <=> OPC4-CoA. OPC4-CoA + Acetyl-CoA <=> CoA + 3-Oxo-OPC6-CoA (R07895, EC 2.3.1.16). Catalysed by acetyl-CoA acyltransferase 1: ACAA1.
- OPC4-CoA <=> trans-2-Enoyl-OPC4-CoA. OPC4-CoA + FAD <=> trans-2-Enoyl-OPC4-CoA + FADH2 (R07896, EC 1.3.3.6). Catalysed by acyl-CoA oxidase: ACOX3, ACOX1.
- 3-Oxo-OPC4-CoA <=> (+)-7-Isojasmonic acid CoA. (+)-7-Isojasmonic acid CoA + Acetyl-CoA <=> CoA + 3-Oxo-OPC4-CoA (R07899, EC 2.3.1.16). Catalysed by acetyl-CoA acyltransferase 1: ACAA1.
- Pyruvate <=> Oxaloacetate. ATP + Pyruvate + HCO3- <=> ADP + Orthophosphate + Oxaloacetate (R00344, EC 6.4.1.1). Catalysed by pyruvate carboxylase: PC (117880169).
- Citrate <=> Acetyl-CoA. ATP + Citrate + CoA <=> ADP + Orthophosphate + Acetyl-CoA + Oxaloacetate (R00352, EC 2.3.3.8). Catalysed by ATP citrate (pro-S)-lyase: ACLY (117869177).
- (2S)-Ethylmalonyl-CoA <=> (2R)-Ethylmalonyl-CoA (R09979, EC 5.1.99.1). Catalysed by methylmalonyl-CoA/ethylmalonyl-CoA epimerase: MCEE.
- 2-Oxoglutarate <=> L-Glutamate. L-Glutamate + NADP+ + H2O <=> 2-Oxoglutarate + Ammonia + NADPH + H+ (R00248, EC 1.4.1.3). Catalysed by glutamate dehydrogenase (NAD(P)+): GLUD1 (117880466).
- D-Erythrose 4-phosphate + Glycerone phosphate <=> Sedoheptulose 1,7-bisphosphate. Sedoheptulose 1,7-bisphosphate <=> Glycerone phosphate + D-Erythrose 4-phosphate (R01829, EC 4.1.2.13). Catalysed by fructose-bisphosphate aldolase, class I: ALDOB.
- Isopentenyl phosphate <=> Isopentenyl diphosphate. ATP + Isopentenyl phosphate <=> ADP + Isopentenyl diphosphate (R10093, EC 2.7.4.26). Catalysed by isopentenyl phosphate kinase: 117877258.
- 3-Methyl-2-oxobutanoic acid <=> L-Valine. L-Valine + 2-Oxoglutarate <=> 3-Methyl-2-oxobutanoic acid + L-Glutamate (R01214, EC 2.6.1.42). Catalysed by branched-chain amino acid aminotransferase: BCAT1, BCAT2.
- (S)-3-Methyl-2-oxopentanoic acid <=> L-Isoleucine. L-Isoleucine + 2-Oxoglutarate <=> (S)-3-Methyl-2-oxopentanoic acid + L-Glutamate (R02199, EC 2.6.1.42). Catalysed by branched-chain amino acid aminotransferase: BCAT1, BCAT2.
- D-Glycerate <=> 2-Phospho-D-glycerate. D-Glycerate + ATP <=> 2-Phospho-D-glycerate + ADP (R08572, EC 2.7.1.165). Catalysed by glycerate 2-kinase: GLYCTK (117880329).
- L-Glutamate <=> L-Glutamyl-tRNA(Glu). tRNA(Glu) + L-Glutamate + ATP <=> L-Glutamyl-tRNA(Glu) + Diphosphate + AMP (R05578, EC 6.1.1.17). Catalysed by glutamyl-tRNA synthetase: EARS2 (117883626); bifunctional glutamyl/prolyl-tRNA synthetase: EPRS1 (117874466).
- Malonyl-[acp] methyl ester <=> 3-Ketoglutaryl-[acp] methyl ester. Malonyl-[acp] methyl ester + Malonyl-[acyl-carrier protein] <=> 3-Ketoglutaryl-[acp] methyl ester + CO2 + Acyl-carrier protein (R10115, EC 2.3.1.179). Catalysed by 3-oxoacyl-[acyl-carrier-protein] synthase II: OXSM.
- Glutaryl-[acp] methyl ester <=> 3-Ketopimeloyl-[acp] methyl ester. Glutaryl-[acp] methyl ester + Malonyl-[acyl-carrier protein] <=> 3-Ketopimeloyl-[acp] methyl ester + CO2 + Acyl-carrier protein (R10119, EC 2.3.1.179). Catalysed by 3-oxoacyl-[acyl-carrier-protein] synthase II: OXSM.
- alpha-D-Sedoheptulopyranose 7-phosphate <=> 2-epi-5-epi-Valiolone. alpha-D-Sedoheptulopyranose 7-phosphate <=> 2-epi-5-epi-Valiolone + Orthophosphate (R10937, EC 4.2.3.152). Catalysed by 2-epi-5-epi-valiolone synthase: 117879969.
- Uridine <=> alpha-D-Ribose 1-phosphate. Uridine + Orthophosphate <=> Uracil + alpha-D-Ribose 1-phosphate (R01876, EC 2.4.2.3). Catalysed by uridine phosphorylase: UPP1 (117872646), UPP2 (117884797).
- Riboflavin <=> FMN. ATP + Riboflavin <=> ADP + FMN (R00549, EC 2.7.1.26). Catalysed by riboflavin kinase: RFK (117878968).
- FMN <=> FAD. ATP + FMN <=> Diphosphate + FAD (R00161, EC 2.7.7.2). Catalysed by FAD synthetase: FLAD1 (117888872).
- 5-Methoxy-2-methyl-3-(all-trans-polyprenyl)benzene-1,4-diol <=> 3-Demethylubiquinol. 5-Methoxy-2-methyl-3-(all-trans-polyprenyl)benzene-1,4-diol + Reduced acceptor + Oxygen <=> 3-Demethylubiquinol + Acceptor + H2O (R12067, EC 1.14.99.60). Catalysed by 3-demethoxyubiquinol 3-hydroxylase: COQ7.
- L-Cystathionine <=> L-Homocysteine. L-Cystathionine + H2O <=> L-Homocysteine + Ammonia + Pyruvate (R01286, EC 4.4.1.13). Catalysed by kynurenine---oxoglutarate transaminase / cysteine-S-conjugate beta-lyase / glutamine---phenylpyruvate transaminase: KYAT3 (117881278), KYAT1 (117889383).
- L-Homocysteine <=> L-Methionine. 5-Methyltetrahydrofolate + L-Homocysteine <=> Tetrahydrofolate + L-Methionine (R00946, EC 2.1.1.13). Catalysed by 5-methyltetrahydrofolate--homocysteine methyltransferase: MTR (117874681).
- Cob(II)yrinate a,c diamide <=> Adenosyl cobyrinate a,c diamide. 2 ATP + 2 Cob(II)yrinate a,c diamide + [Reduced NADPH---hemoprotein reductase] <=> 2 Triphosphate + 2 Adenosyl cobyrinate a,c diamide + [Oxidized NADPH---hemoprotein reductase] (R12184, EC 2.5.1.17). Catalysed by cob(I)alamin adenosyltransferase: MMAB (117887901).
- 5-Carboxy-2-pentenoyl-CoA <=> (3S)-3-Hydroxyadipyl-CoA. 5-Carboxy-2-pentenoyl-CoA + H2O <=> (3S)-3-Hydroxyadipyl-CoA (R06942, EC 4.2.1.17). Catalysed by enoyl-CoA hydratase: ECHS1; enoyl-CoA hydratase / 3-hydroxyacyl-CoA dehydrogenase / 3,2-trans-enoyl-CoA isomerase: EHHADH; enoyl-CoA hydratase / long-chain 3-hydroxyacyl-CoA dehydrogenase: HADHA.
- (3S)-3-Hydroxyadipyl-CoA <=> 3-Oxoadipyl-CoA. (3S)-3-Hydroxyadipyl-CoA + NAD+ <=> 3-Oxoadipyl-CoA + NADH + H+ (R06941, EC 1.1.1.35). Catalysed by 3-hydroxyacyl-CoA dehydrogenase: HADH; enoyl-CoA hydratase / 3-hydroxyacyl-CoA dehydrogenase / 3,2-trans-enoyl-CoA isomerase: EHHADH.
- D-Fructose 6-phosphate <=> D-Mannose 6-phosphate. D-Mannose 6-phosphate <=> D-Fructose 6-phosphate (R00772, EC 5.3.1.8). Catalysed by mannose-6-phosphate isomerase: MPI (117883601).
- Oxaloacetate <=> L-Aspartate. L-Aspartate + 2-Oxoglutarate <=> Oxaloacetate + L-Glutamate (R00355, EC 2.6.1.1). Catalysed by aspartate aminotransferase, cytoplasmic: GOT1L1, GOT1; aspartate aminotransferase, mitochondrial: GOT2.
- Pyruvate <=> L-Alanine. L-Alanine + 2-Oxoglutarate <=> Pyruvate + L-Glutamate (R00258, EC 2.6.1.2). Catalysed by alanine transaminase: 117873878, GPT (117873879), GPT2 (117886650).
- L-Glutamate <=> N-Acetyl-L-glutamate. Acetyl-CoA + L-Glutamate <=> CoA + N-Acetyl-L-glutamate (R00259, EC 2.3.1.1). Catalysed by N-acetylglutamate synthase: NAGS (117869238).
- 7,8-Dihydroneopterin 3'-triphosphate <=> 6-Carboxy-5,6,7,8-tetrahydropterin. 7,8-Dihydroneopterin 3'-triphosphate + H2O <=> 6-Carboxy-5,6,7,8-tetrahydropterin + Acetaldehyde + Triphosphate (R09959, EC 4.1.2.50). Catalysed by 6-pyruvoyltetrahydropterin/6-carboxytetrahydropterin synthase: PTS.
- Acetate <=> Acetyl-CoA. ATP + Acetate + CoA <=> AMP + Diphosphate + Acetyl-CoA (R00235, EC 6.2.1.1). Catalysed by acetyl-CoA synthetase: ACSS1 (117874113), 117876402, ACSS2 (117885636).
- 2-Oxo-3-hydroxy-4-phosphobutanoate <=> O-Phospho-4-hydroxy-L-threonine. O-Phospho-4-hydroxy-L-threonine + 2-Oxoglutarate <=> 2-Oxo-3-hydroxy-4-phosphobutanoate + L-Glutamate (R05085, EC 2.6.1.52). Catalysed by phosphoserine aminotransferase: PSAT1.
- Pyridoxine phosphate <=> Pyridoxal phosphate. Pyridoxine phosphate + Oxygen <=> Hydrogen peroxide + Pyridoxal phosphate (R00278, EC 1.4.3.5). Catalysed by pyridoxamine 5'-phosphate oxidase: PNPO (117869355).
- Thiamin monophosphate <=> Thiamine. Thiamin monophosphate + H2O <=> Thiamine + Orthophosphate (R02135, EC 3.1.3.1, 3.1.3.2). Catalysed by alkaline phosphatase: ALPL, 117882668, 117883315; low molecular weight phosphotyrosine protein phosphatase: ACP1 (117875261).
- Thiamine <=> Thiamin diphosphate. ATP + Thiamine <=> AMP + Thiamin diphosphate (R00619, EC 2.7.6.2). Catalysed by thiamine pyrophosphokinase: TPK1 (117872622).
- L-Tryptophan <=> Tryptamine. L-Tryptophan <=> Tryptamine + CO2 (R00685, EC 4.1.1.105, 4.1.1.28). Catalysed by aromatic-L-amino-acid/L-tryptophan decarboxylase: 117872653.
- 2-trans,6-trans-Farnesal <=> Farnesoic acid. 2-trans,6-trans-Farnesal + NAD+ + H2O <=> Farnesoic acid + NADH + H+ (R08146, EC 1.2.1.3). Catalysed by aldehyde dehydrogenase (NAD+): ALDH3A2, ALDH2, ALDH16A1.
- Orotate + 5-Phospho-alpha-D-ribose 1-diphosphate <=> Orotidine 5'-phosphate. Orotidine 5'-phosphate + Diphosphate <=> Orotate + 5-Phospho-alpha-D-ribose 1-diphosphate (R01870, EC 2.4.2.10). Catalysed by uridine monophosphate synthetase: UMPS (117885130).
- Orotidine 5'-phosphate <=> UMP. Orotidine 5'-phosphate <=> UMP + CO2 (R00965, EC 4.1.1.23). Catalysed by uridine monophosphate synthetase: UMPS.
- L-Threonine <=> 2-Oxobutanoate. L-Threonine <=> 2-Oxobutanoate + Ammonia (R00996, EC 4.3.1.19). Catalysed by threonine dehydratase: 117879994; L-serine/L-threonine ammonia-lyase: SDSL, 117888329.
- L-Cystathionine <=> L-Cysteine. L-Cystathionine + H2O <=> L-Cysteine + Ammonia + 2-Oxobutanoate (R01001, EC 4.4.1.1). Catalysed by cystathionine gamma-lyase: CTH (117881684).
- L-Tyrosine <=> Tyramine. L-Tyrosine <=> Tyramine + CO2 (R00736, EC 4.1.1.28). Catalysed by aromatic-L-amino-acid/L-tryptophan decarboxylase: 117872653.
- Ammonia <=> L-Glutamine. ATP + L-Glutamate + Ammonia <=> ADP + Orthophosphate + L-Glutamine (R00253, EC 6.3.1.2). Catalysed by glutamine synthetase: GLUL (117881709), 117889564.
- (2R)-3-Sulfolactate <=> 3-Sulfopyruvate. (2R)-3-Sulfolactate + NAD+ <=> 3-Sulfopyruvate + NADH + H+ (R07136, EC 1.1.1.37). Catalysed by malate dehydrogenase: MDH1; malate dehydrogenase: MDH2.
- N-Acetylornithine <=> L-Ornithine. N-Acetylornithine + H2O <=> Acetate + L-Ornithine (R00669, EC 3.5.1.14). Catalysed by aminoacylase: ACY1 (117880489).
- L-Aspartate <=> beta-Alanine. L-Aspartate <=> beta-Alanine + CO2 (R00489, EC 4.1.1.11, 4.1.1.15). Catalysed by glutamate decarboxylase: GAD2, 117873065, GAD1; sulfinoalanine decarboxylase / aspartate 1-decarboxylase: GADL1 (117872411), CSAD (117888385).
- Acetoacetate <=> (R)-3-Hydroxybutanoate. (R)-3-Hydroxybutanoate + NAD+ <=> Acetoacetate + NADH + H+ (R01361, EC 1.1.1.30). Catalysed by 3-hydroxybutyrate dehydrogenase: BDH1 (117882397), 117882626.
- Spermine <=> 3-Aminopropanal. Spermine + Oxygen + H2O <=> Spermidine + 3-Aminopropanal + Hydrogen peroxide (R09076, EC 1.5.3.16). Catalysed by spermine oxidase: SMOX (117877902).
- 3-Aminopropanal <=> beta-Alanine. 3-Aminopropanal + NAD+ + H2O <=> beta-Alanine + NADH + H+ (R00904, EC 1.2.1.3, 1.2.1.5). Catalysed by aldehyde dehydrogenase (NAD+): ALDH3A2, ALDH2, ALDH16A1; aldehyde dehydrogenase (NAD(P)+): 117871763; aldehyde dehydrogenase family 9 member A1: ALDH9A1; aldehyde dehydrogenase family 7 member A1: ALDH7A1.
- dTDP-glucose <=> dTDP-4-oxo-6-deoxy-D-glucose. dTDP-glucose <=> dTDP-4-oxo-6-deoxy-D-glucose + H2O (R06513, EC 4.2.1.46). Catalysed by dTDP-glucose 4,6-dehydratase: TGDS (117870857).
- N-Acetyl-alpha-D-galactosamine 1-phosphate <=> UDP-N-acetyl-D-galactosamine. UTP + N-Acetyl-alpha-D-galactosamine 1-phosphate <=> Diphosphate + UDP-N-acetyl-D-galactosamine (R10183, EC 2.7.7.83). Catalysed by UDP-N-acetylglucosamine/UDP-N-acetylgalactosamine diphosphorylase: UAP1, UAP1L1.
- 11-Deoxycorticosterone <=> Corticosterone. 11-Deoxycorticosterone + 2 Reduced ferredoxin + Oxygen + 2 H+ <=> Corticosterone + 2 Oxidized ferredoxin + H2O (R03851, EC 1.14.15.4). Catalysed by steroid 11beta-monooxygenase: 117873891.
- Glycerone <=> Glycerone phosphate. ATP + Glycerone <=> ADP + Glycerone phosphate (R01011, EC 2.7.1.29). Catalysed by triose/dihydroxyacetone kinase / FAD-AMP lyase (cyclizing): TKFC (117875988).
- (S)-Malate <=> Pyruvate + CO2. (S)-Malate + NADP+ <=> Pyruvate + CO2 + NADPH + H+ (R00216, EC 1.1.1.40). Catalysed by malate dehydrogenase (oxaloacetate-decarboxylating)(NADP+): ME3 (117871239), ME1 (117875143).
- Sulfate <=> Adenylyl sulfate. ATP + Sulfate <=> Diphosphate + Adenylyl sulfate (R00529, EC 2.7.7.4). Catalysed by 3'-phosphoadenosine 5'-phosphosulfate synthase: PAPSS1 (117878054), PAPSS2 (117879811).
- Adenylyl sulfate <=> 3'-Phosphoadenylyl sulfate. ATP + Adenylyl sulfate <=> ADP + 3'-Phosphoadenylyl sulfate (R00509, EC 2.7.1.25). Catalysed by 3'-phosphoadenosine 5'-phosphosulfate synthase: PAPSS1, PAPSS2.
- 2,5-Dioxopentanoate <=> 2-Oxoglutarate. 2,5-Dioxopentanoate + NADP+ + H2O <=> 2-Oxoglutarate + NADPH + H+ (R00264, EC 1.2.1.3). Catalysed by aldehyde dehydrogenase (NAD+): ALDH3A2, ALDH2, ALDH16A1.
- Phenylpyruvate <=> L-Phenylalanine. L-Phenylalanine + 2-Oxoglutarate <=> Phenylpyruvate + L-Glutamate (R00694, EC 2.6.1.1, 2.6.1.5). Catalysed by tyrosine aminotransferase: TAT; aspartate aminotransferase, cytoplasmic: GOT1L1, GOT1; aspartate aminotransferase, mitochondrial: GOT2.
- alpha-D-Glucose 6-phosphate <=> D-Glucose 1-phosphate. D-Glucose 1-phosphate <=> alpha-D-Glucose 6-phosphate (R00959, EC 5.4.2.2). Catalysed by phosphoglucomutase: PGM1; phosphoglucomutase / phosphopentomutase: PGM2 (117878029).
- Dihydrolipoylprotein <=> Enzyme N6-(dihydrolipoyl)lysine. Dihydrolipoylprotein + Lipoyl-carrier protein E2 <=> Glycine cleavage system H + Enzyme N6-(dihydrolipoyl)lysine (R12432, EC 2.3.1.204). Catalysed by lipoyltransferase 1: LIPT1.
- L-Glutamate 5-semialdehyde <=> L-Glutamate. L-Glutamate 5-semialdehyde + NADP+ + H2O <=> L-Glutamate + NADPH + H+ (R13148, EC 1.2.1.88). Catalysed by 1-pyrroline-5-carboxylate dehydrogenase: ALDH4A1 (117868071).
- D-Mannose 6-phosphate <=> 3-Deoxy-D-glycero-D-galacto-non-2-ulopyranosonate 9-phosphate. Phosphoenolpyruvate + D-Mannose 6-phosphate + H2O <=> 3-Deoxy-D-glycero-D-galacto-non-2-ulopyranosonate 9-phosphate + Orthophosphate (R11439, EC 2.5.1.132). Catalysed by sialic acid synthase: NANS.
- 3-Deoxy-D-glycero-D-galacto-non-2-ulopyranosonate <=> CMP-3-deoxy-D-glycero-D-galacto-non-2-ulopyranosonate. CTP + 3-Deoxy-D-glycero-D-galacto-non-2-ulopyranosonate <=> Diphosphate + CMP-3-deoxy-D-glycero-D-galacto-non-2-ulopyranosonate (R11441, EC 2.7.7.92). Catalysed by N-acylneuraminate/3-deoxy-D-glycero-D-galacto-nononate cytidylyltransferase: CMAS.
- UDP-glucuronate <=> UDP-D-xylose. UDP-glucuronate <=> UDP-D-xylose + CO2 (R01384, EC 4.1.1.35). Catalysed by UDP-glucuronate decarboxylase: UXS1 (117870743).
- myo-Inositol <=> D-Glucuronate. myo-Inositol + Oxygen <=> D-Glucuronate + H2O (R01184, EC 1.13.99.1). Catalysed by inositol oxygenase: MIOX (117873571).
- N-Acetyl-D-glucosamine <=> N-Acetyl-D-glucosamine 6-phosphate. ATP + N-Acetyl-D-glucosamine <=> ADP + N-Acetyl-D-glucosamine 6-phosphate (R01201, EC 2.7.1.59). Catalysed by N-acetylglucosamine kinase: NAGK (117878189).
- L-Ornithine <=> Putrescine. L-Ornithine <=> Putrescine + CO2 (R00670, EC 4.1.1.17). Catalysed by ornithine decarboxylase: AZIN2 (117868245), ODC1 (117875301).
- Lc3Cer <=> Paragloboside. UDP-D-galactose + Lc3Cer <=> UDP + Paragloboside (R05977, EC 2.4.1.275, 2.4.1.-). Catalysed by beta-1,4-galactosyltransferase 1: B4GALT1; beta-1,4-galactosyltransferase 2: B4GALT2; beta-1,4-galactosyltransferase 3: B4GALT3, 117870594, 117870597, 117886855; beta-1,4-galactosyltransferase 4: B4GALT4 (117886849).
- Hexadecanoic acid <=> Palmitoyl-CoA. ATP + Hexadecanoic acid + CoA <=> AMP + Palmitoyl-CoA + Diphosphate (R01280, EC 6.2.1.3). Catalysed by long-chain-fatty-acid---CoA ligase: ACSL1 (117878432), ACSL5 (117880683), ACSL6 (117881394), ACSL3 (117882560), ACSL4 (117882787); long-chain-fatty-acid---CoA ligase: ACSBG2 (117868863), ACSBG1 (117883717).
- Ubiquinone + NADH + H+ => Ubiquinol + NAD+. Ubiquinone + NADH + H+ + 4 H+ <=> Ubiquinol + NAD+ + 4 H+ (R11945, EC 7.1.1.2). Catalysed by NADH dehydrogenase (ubiquinone) Fe-S protein 1: NDUFS1 (117884740); NADH dehydrogenase (ubiquinone) Fe-S protein 2: NDUFS2 (117869634); NADH dehydrogenase (ubiquinone) Fe-S protein 3: NDUFS3 (117876908); NADH dehydrogenase (ubiquinone) Fe-S protein 7: NDUFS7 (117868861); NADH dehydrogenase (ubiquinone) Fe-S protein 8: NDUFS8 (117872853); NADH dehydrogenase (ubiquinone) flavoprotein 1: NDUFV1 (117873100); NADH dehydrogenase (ubiquinone) flavoprotein 2: NDUFV2 (117873355).
- Ubiquinone + Succinate <=> Ubiquinol + Fumarate (R13223, EC 1.3.5.1). Catalysed by succinate dehydrogenase (ubiquinone) flavoprotein subunit: SDHA; succinate dehydrogenase (ubiquinone) iron-sulfur subunit: SDHB.
- D-Ribose 5-phosphate <=> 5-Phospho-alpha-D-ribose 1-diphosphate. ATP + D-Ribose 5-phosphate <=> AMP + 5-Phospho-alpha-D-ribose 1-diphosphate (R01049, EC 2.7.6.1). Catalysed by ribose-phosphate pyrophosphokinase: PRPS2 (117869906), PRPS1 (117882798).
- (Glc)3 (GlcNAc)2 (Man)9 (PP-Dol)1 + Protein asparagine <=> Dolichyl diphosphate + (Glc)3 (GlcNAc)2 (Man)9 (Asn)1. Protein asparagine + G00008 <=> Dolichyl diphosphate + G00009 (R05976, EC 2.4.99.18). Catalysed by dolichyl-diphosphooligosaccharide---protein glycosyltransferase: STT3A (117868566), STT3B (117872413); dolichyl-diphosphooligosaccharide---protein glycosyltransferase subunit 1 (ribophorin I): RPN1 (117880263); dolichyl-diphosphooligosaccharide---protein glycosyltransferase subunit 2 (ribophorin II): RPN2 (117885928); dolichyl-diphosphooligosaccharide---protein glycosyltransferase subunit DDOST/WBP1: DDOST (117867986).
- ADP + Orthophosphate <=> ATP + H2O. ATP + H2O <=> ADP + Orthophosphate (R00086, EC 3.6.1.15, 3.6.1.5, 3.6.1.-). Catalysed by adenosinetriphosphatase: ENTPD2 (117867164); apyrase: ENTPD8 (117867219), 117867263, ENTPD3 (117872435), ENTPD1 (117880167), 117889439; nucleoside-triphosphatase: NTPCR (117874708).
- Malonyl-[acyl-carrier protein] + Hexadecanoyl-[acp] <=> 3-Oxostearoyl-[acp]. Hexadecanoyl-[acp] + Malonyl-[acyl-carrier protein] <=> 3-Oxostearoyl-[acp] + Acyl-carrier protein + CO2 (R07762, EC 2.3.1.179, 2.3.1.199). Catalysed by 3-oxoacyl-[acyl-carrier-protein] synthase II: OXSM; elongation of very long chain fatty acids protein 6: ELOVL6 (117878251), ELOVL3 (117880559).
- Tetradecanoyl-[acp] <=> Tetradecanoic acid. Tetradecanoyl-[acp] + H2O <=> Acyl-carrier protein + Tetradecanoic acid (R08159, EC 3.1.2.14). Catalysed by fatty acid synthase, animal type: FASN.
- Hexadecanoyl-[acp] <=> Hexadecanoic acid. Hexadecanoyl-[acp] + H2O <=> Acyl-carrier protein + Hexadecanoic acid (R01706, EC 2.3.1.85). Catalysed by fatty acid synthase, animal type: FASN.
- Hexadecanoic acid <=> Palmitoyl-CoA. Palmitoyl-CoA + H2O <=> CoA + Hexadecanoic acid (R01274, EC 3.1.2.2, 3.1.2.22). Catalysed by acyl-coenzyme A thioesterase 1/2/4: 117876774, 117876804, 117876805; palmitoyl-protein thioesterase: PPT1 (117868378); acyl-coenzyme A thioesterase 7: ACOT7 (117867834).
- Palmitoyl-CoA + Retinol <=> CoA + Retinyl palmitate (R02367, EC 2.3.1.76). Catalysed by diacylglycerol O-acyltransferase 1: DGAT1, 117886576.
- Links Retinyl palmitate and Hexadecanoic acid + Retinol. Retinyl palmitate + H2O <=> Retinol + Hexadecanoic acid (R02368, EC 3.1.1.-). Catalysed by patatin-like phospholipase domain-containing protein 4: PNPLA4 (117870263).
- Retinol <=> Retinal. Retinol + NAD+ <=> Retinal + NADH + H+ (R02124, EC 1.1.1.1, 1.1.1.105). Catalysed by S-(hydroxymethyl)glutathione dehydrogenase / alcohol dehydrogenase: 117877948; retinol dehydrogenase / 3alpha-hydroxysteroid dehydrogenase: DHRS9; 17beta-estradiol 17-dehydrogenase / all-trans-retinol dehydrogenase (NAD+) / 3alpha(17beta)-hydroxysteroid dehydrogenase (NAD+): HSD17B6; alcohol dehydrogenase 1/7: 117877852, 117877929; alcohol dehydrogenase 4: 117877947; all-trans-retinol dehydrogenase (NAD+): 117871821, 117873503.
- Retinal <=> beta-Carotene. beta-Carotene + Oxygen <=> 2 Retinal (R00032, EC 1.13.11.63). Catalysed by beta-carotene 15,15'-dioxygenase: BCO1 (117886728).
- Retinal <=> Retinoate. Retinal + NAD+ + H2O <=> Retinoate + NADH + H+ (R02123, EC 1.2.1.36). Catalysed by retinal dehydrogenase: 117875210, ALDH1A1 (117878955), ALDH1A2 (117883790).
- Retinoate <=> all-trans-4-Hydroxyretinoic acid. Retinoate + [Reduced NADPH---hemoprotein reductase] + Oxygen <=> all-trans-4-Hydroxyretinoic acid + [Oxidized NADPH---hemoprotein reductase] + H2O (R08392, EC 1.14.14.1, 1.14.14.-). Catalysed by cytochrome P450 family 2 subfamily C: 117887460, 117888580, 117888938; cytochrome P450 family 2 subfamily W1: 117884294; cytochrome P450 family 3 subfamily A: 117883793, 117883831, 117883976; cytochrome P450 family 26 subfamily A: 117880935; cytochrome P450 family 26 subfamily B: 117878155; cytochrome P450 family 26 subfamily C: 117881036.
- Retinal <=> Retinoate. Retinal + Oxygen + H2O <=> Retinoate + Hydrogen peroxide (R02125, EC 1.2.3.1). Catalysed by aldehyde oxidase: 117885114.
- Links Retinol and Retinyl ester. Acyl-CoA + Retinol <=> CoA + Retinyl ester (R02366, EC 2.3.1.76). Catalysed by diacylglycerol O-acyltransferase 1: DGAT1, 117886576.
- Links Retinyl ester and 11-cis-Retinol. Retinyl ester + H2O <=> 11-cis-Retinol + Fatty acid (R08388, EC 3.1.1.64). Catalysed by retinoid isomerohydrolase / lutein isomerase: RPE65 (117881743).
- 11-cis-Retinol <=> 11-cis-Retinyl palmitate. Palmitoyl-CoA + 11-cis-Retinol <=> CoA + 11-cis-Retinyl palmitate (R08381, EC 2.3.1.76). Catalysed by diacylglycerol O-acyltransferase 1: DGAT1, 117886576.
- 11-cis-Retinol <=> 11-cis-Retinyl palmitate. Palmitoylphosphatidylcholine + 11-cis-Retinol <=> 11-cis-Retinyl palmitate + 2-Acyl-sn-glycero-3-phosphocholine (R08389, EC 2.3.1.135). Catalysed by phosphatidylcholine-retinol O-acyltransferase: LRAT (117877603).
- Retinol <=> Retinal. Retinol + NADP+ <=> Retinal + NADPH + H+ (R08379, EC 1.1.1.300, 1.1.1.-). Catalysed by short-chain dehydrogenase/reductase 3: DHRS3 (117867783); retinol dehydrogenase 10: RDH10 (117873581), 117885887; retinol dehydrogenase 12: 117876877.
- Links Retinol and Retinyl ester. Phosphatidylcholine + Retinol <=> 2-Acyl-sn-glycero-3-phosphocholine + Retinyl ester (R08387, EC 2.3.1.135). Catalysed by phosphatidylcholine-retinol O-acyltransferase: LRAT.
- CoA <=> Acyl-carrier protein. CoA + Apo-[acyl-carrier protein] <=> Adenosine 3',5'-bisphosphate + Acyl-carrier protein (R01625, EC 2.7.8.-). Catalysed by 4'-phosphopantetheinyl transferase: AASDHPPT (117871161).
- Pantetheine 4'-phosphate <=> Dephospho-CoA. Dephospho-CoA + H2O <=> Pantetheine 4'-phosphate + AMP (R03036, EC 3.6.1.9). Catalysed by ectonucleotide pyrophosphatase/phosphodiesterase family member 1/3: ENPP1 (117874933), ENPP3 (117874934).
- Acetyl-CoA <=> Malonyl-CoA. Malonyl-CoA <=> Acetyl-CoA + CO2 (R00233, EC 4.1.1.9). Catalysed by malonyl-CoA decarboxylase: MLYCD (117886438).
- Malonyl-CoA <=> Very-long-chain 3-oxoacyl-CoA. Very-long-chain acyl-CoA + Malonyl-CoA <=> Very-long-chain 3-oxoacyl-CoA + CO2 + CoA (R10825, EC 2.3.1.199). Catalysed by elongation of very long chain fatty acids protein 6: ELOVL6, ELOVL3; elongation of very long chain fatty acids protein 2: ELOVL2 (117873199); elongation of very long chain fatty acids protein 5: ELOVL5 (117875230); elongation of very long chain fatty acids protein 1: ELOVL1 (117881564); elongation of very long chain fatty acids protein 4: ELOVL4 (117875153), 117884455; elongation of very long chain fatty acids protein 7: ELOVL7 (117879319).
- Acetoacetyl-CoA <=> Acetoacetate. Succinyl-CoA + Acetoacetate <=> Succinate + Acetoacetyl-CoA (R00410, EC 2.8.3.5). Catalysed by 3-oxoacid CoA-transferase: OXCT1 (117879508).
- Acetoacetyl-CoA <=> Acetoacetate. ATP + Acetoacetate + CoA <=> AMP + Diphosphate + Acetoacetyl-CoA (R01357, EC 6.2.1.16). Catalysed by acetoacetyl-CoA synthetase: AACS (117888151).
- Cholesterol <=> Cholesterol sulfate. Cholesterol + Sulfate <=> Cholesterol sulfate + H2O (R08941, EC 3.1.6.2). Catalysed by steryl-sulfatase: STS (117870274).
- Cholesterol <=> Cholesterol sulfate. Cholesterol + 3'-Phosphoadenylyl sulfate <=> Cholesterol sulfate + Adenosine 3',5'-bisphosphate (R08977, EC 2.8.2.2). Catalysed by alcohol sulfotransferase: 117869690, 117870374, 117887244.
- Cholesterol <=> 7-Dehydrocholesterol. Cholesterol + Oxygen + NADH + H+ <=> 7-Dehydrocholesterol + NAD+ + 2 H2O (R11007, EC 1.14.19.21). Catalysed by cholesterol 7-desaturase: 117867185.
- Cholesterol <=> 7-Dehydrocholesterol. Cholesterol + Oxygen + NADPH + H+ <=> 7-Dehydrocholesterol + NADP+ + 2 H2O (R11008, EC 1.14.19.21). Catalysed by cholesterol 7-desaturase: 117867185.
- 3alpha,7alpha-Dihydroxy-5beta-cholestane <=> 3alpha,7alpha,12alpha-Trihydroxy-5beta-cholestane. 3alpha,7alpha-Dihydroxy-5beta-cholestane + [Reduced NADPH---hemoprotein reductase] + Oxygen <=> 3alpha,7alpha,12alpha-Trihydroxy-5beta-cholestane + [Oxidized NADPH---hemoprotein reductase] + H2O (R07204, EC 1.14.14.139). Catalysed by sterol 12-alpha-hydroxylase: 117871942.
- Episterol <=> 5,7,24(28)-Ergostatrienol. Episterol + 2 Ferrocytochrome b5 + Oxygen + 2 H+ <=> 5,7,24(28)-Ergostatrienol + 2 Ferricytochrome b5 + 2 H2O (R07505). Catalysed by Delta7-sterol 5-desaturase: SC5D.
- 24-Methylenecholesterol <=> 24-epi-Campesterol. 24-Methylenecholesterol + NADPH + H+ <=> 24-epi-Campesterol + NADP+ (R11096, EC 1.3.1.-). Catalysed by Delta24-sterol reductase: DHCR24.
- beta-Alanine <=> beta-Alanyl-L-lysine. ATP + L-Lysine + beta-Alanine <=> ADP + Orthophosphate + beta-Alanyl-L-lysine (R00910, EC 6.3.2.11). Catalysed by carnosine synthase: CARNS1 (117876023).
- beta-Alanine <=> Carnosine. ATP + L-Histidine + beta-Alanine <=> ADP + Orthophosphate + Carnosine (R01164, EC 6.3.2.11). Catalysed by carnosine synthase: CARNS1.
- Carnosine <=> beta-Alanyl-N(pi)-methyl-L-histidine. S-Adenosyl-L-methionine + Carnosine <=> S-Adenosyl-L-homocysteine + beta-Alanyl-N(pi)-methyl-L-histidine (R02144, EC 2.1.1.22). Catalysed by carnosine N-methyltransferase: CARNMT1 (117878760).
- beta-Alanine <=> Carnosine. Carnosine + H2O <=> beta-Alanine + L-Histidine (R01166, EC 3.4.13.18, 3.4.13.20). Catalysed by beta-Ala-His dipeptidase: CNDP1 (117873297); cytosolic nonspecific dipeptidase: 117873296, CNDP2 (117873299).

This pathway is Metabolic pathways - Trachemys scripta elegans (red-eared slider).
KEGG pathway tst01100
